Lactobacillus plantarum strain NAB2 (Tjmoutinho/Lactobacillus), a genome-scale metabolic model of Lactiplantibacillus plantarum: subsystems with one or two reactions
The model file names no subsystems; reactions are grouped by the subsystem or pathway that their identifiers have in BiGG, VMH, KEGG or MetaCyc, so a group may be only a fragment of its pathway.

Biosynthesis of siderophore group nonribosomal peptides
- H2O + Isochorismate → Pyruvate + 2,3-Dihydroxy-2,3-dihydrobenzoate in the cytosol. Isochorismate pyruvate-hydrolase (EC 3.3.2.1), encoded by 1590_._200_._peg_._770.

Limonene and pinene degradation
- H2O + NAD + trans-2-Methyl-5-isopropylhexa-2,5-dienal ⇌ NADH + 2 H+ + trans-2-Methyl-5-isopropylhexa-2,5-dienoic acid in the cytosol. trans-2-Methyl-5-isopropylhexa-2,5-dienal dehydrogenase (EC 1.2.1.-), encoded by 1590_._200_._peg_._3284.
- H2O + NAD + cis-2-Methyl-5-isopropylhexa-2,5-dienal ⇌ NADH + 2 H+ + cis-2-Methyl-5-isopropylhexa-2,5-dienoic acid in the cytosol. cis-2-Methyl-5-isopropylhexa-2,5-dienal dehydrogenase (EC 1.2.1.-), encoded by 1590_._200_._peg_._3284.

S-adenosyl-L-methionine cycle I
- S-Ribosylhomocysteine → Homocysteine + 4-5-dihydroxy-2-3-pentanedione in the cytosol. S-ribosylhomocysteine lyase (EC 4.4.1.21), encoded by 1590_._200_._peg_._13 or 1590_._200_._peg_._1985.

superpathway of purines degradation in plants
- H2O + H+ + Guanosine ⇌ NH3 + Xanthosine in the cytosol. Guanosine aminohydrolase (EC 3.5.4.15), encoded by 1590_._200_._peg_._3271.

homospermidine biosynthesis
- Putrescine + Spermidine ⇌ 1,3-Propanediamine + Homospermidine in the cytosol. Spermidine:putrescine 4-aminobutyltransferase (propane-1,3-diamine-forming) (EC 2.5.1.44, 2.5.1.45), encoded by 1590_._200_._peg_._3337.

(aminomethyl)phosphonate degradation
- H2O + PPi → 2 Phosphate + H+ in the cytosol. diphosphate phosphohydrolase (EC 3.6.1.1), encoded by 1590_._200_._peg_._1427.

Tropane, piperidine and pyridine alkaloid biosynthesis
- 2 Putrescine ⇌ NH3 + Homospermidine in the cytosol. Putrescine:putrescine 4-aminobutyltransferase (ammonia-forming) (EC 2.5.1.44), encoded by 1590_._200_._peg_._3337.

Ascorbate and aldarate metabolism
- D-Mucic acid → H2O + 5-Dehydro-4-deoxy-D-glucarate in the cytosol. galactarate hydro-lyase (5-dehydro-4-deoxy-D-glucarate-forming) (EC 4.2.1.42), encoded by 1590_._200_._peg_._963 or 1590_._200_._peg_._964.
- Phosphate + H+ + GDP-L-galactose ⇌ GDP + L-Galactose 1-phosphate in the cytosol. rxn07493 (EC 2.7.7.-, 2.7.7.69), encoded by 1590_._200_._peg_._1194.

2-deoxy-D-glucose 6-phosphate degradation
- NAD + 2-Deoxy-D-gluconate ⇌ NADH + H+ + 3-Dehydro-2-deoxy-D-gluconate in the cytosol. 2-deoxy-D-gluconate 3-dehydrogenase (EC 1.1.1.125), encoded by 1590_._200_._peg_._2375.

Inositol phosphate metabolism
- H2O + Inositol 1-phosphate → Phosphate + L-Inositol in the cytosol. 1D-myo-Inositol 1-phosphate phosphohydrolase (EC 3.1.3.25), encoded by 1590_._200_._peg_._3662.
- H2O + Inositol 4-phosphate → Phosphate + L-Inositol in the cytosol. 1D-myo-Inositol 4-phosphate phosphohydrolase (EC 3.1.3.25), encoded by 1590_._200_._peg_._3662.

pyruvate fermentation to opines
- H2O + NAD + beta-Alanopine ⇌ NADH + Pyruvate + H+ + beta-Alanine in the cytosol. N-(D-1-carboxyethyl)-beta-alanine:NAD+ oxidoreductase (beta-alanine-forming) (EC 1.5.1.26), encoded by 1590_._200_._peg_._1190.

L-proline biosynthesis II (from arginine)
- H2O + 2 H+ + Citrulline ⇌ CO2 + NH3 + Ornithine in the cytosol. L-Citrulline N5-carbamoyldihydrolase (EC 3.5.1.20), encoded by 1590_._200_._peg_._2266 or 1590_._200_._peg_._2399 or 1590_._200_._peg_._2630 or 1590_._200_._peg_._3285.

poly(ribitol phosphate) wall teichoic acid biosynthesis I (B. subtilis)
- UDP-N-acetyl-D-mannosamine + Undecaprenyl diphospho N-acetyl-glucosamine ⇌ UDP + N-Acetyl-beta-D-mannosaminyl-1,4-N-acetyl-D- glucosaminyldiphosphoundecaprenol in the cytosol. UDP-N-acetyl-D-mannosamine:N-acetyl-beta-D-glucosaminyldiphosphoundecaprenol beta-1,4-N-acetylmannosaminyltransferase (EC 2.4.1.187), encoded by 1590_._200_._peg_._2829.

fructan biosynthesis
- 2 Sucrose ⇌ D-Glucose + 1F-beta-D-Fructosylsucrose in the cytosol. sucrose:sucrose 1'-beta-D-fructosyltransferase (EC 2.4.1.99), encoded by 1590_._200_._peg_._2827 or 1590_._200_._peg_._2828 or 1590_._200_._peg_._3453.

glycerol degradation I
- Glycerol [cytosol] ⇌ Glycerol [extracellular]. glycerol transport in/out via diffusion reversible, encoded by 1590_._200_._peg_._1141 or 1590_._200_._peg_._2318 or 1590_._200_._peg_._2669 or 1590_._200_._peg_._2670 or 1590_._200_._peg_._2727 or 1590_._200_._peg_._947.

citrate lyase activation
- ATP + Dephospho-CoA ⇌ Adenine + 2'-(5''-triphosphoribosyl)-3'-dephospho-CoA in the cytosol. ATP:3'-dephospho-CoA 5-triphosphoribosyltransferase (EC 2.4.2.52, 2.7.8.25), encoded by 1590_._200_._peg_._3699.

Clavulanic acid biosynthesis
- L-Arginine + Glyceraldehyde3-phosphate ⇌ Phosphate + H+ + L-N2-(2-Carboxyethyl)arginine in the cytosol. rxn03762 (EC 2.5.1.66), encoded by 1590_._200_._peg_._3711 or 1590_._200_._peg_._394.

Synthesis and degradation of ketone bodies
- H2O + Acetyl-CoA + Acetoacetyl-CoA → CoA + H+ + HMG-CoA in the cytosol. acetyl-CoA:acetoacetyl-CoA C-acetyltransferase (thioester-hydrolysing, carboxymethyl-forming) (EC 2.3.3.10, 4.1.3.5), encoded by 1590_._200_._peg_._1351.

Arachidonic acid metabolism
- 2 GSH + 15(S)-HPETE ⇌ H2O + Oxidized glutathione + 15(S)-HETE in the cytosol. Glutathione: 15-HPETE oxidoreductase (EC 1.11.1.9), encoded by 1590_._200_._peg_._1659.
- 2 GSH + 5(S)-HPETE ⇌ H2O + Oxidized glutathione + 5-HETE in the cytosol. Glutathione: 5-HPETE oxidoreductase (EC 1.11.1.9), encoded by 1590_._200_._peg_._1659.

Ether lipid metabolism
- CMP + 2 H+ + Plasmenylethanolamine ⇌ CDPethanolamine + 1-Alkenyl-2-acylglycerol in the cytosol. rxn07261 (EC 2.7.8.1), encoded by 1590_._200_._peg_._3614.
- CDPethanolamine + 1-Alkyl-2-acylglycerol ⇌ CMP + 2 H+ + 1-Alkyl-2-acylglycerophosphoethanolamine in the cytosol. CDPethanolamine:1-alkyl-2-acylglycerol ethanolaminephosphotransferase (EC 2.7.8.1), encoded by 1590_._200_._peg_._3614.

Lipoic acid metabolism
- ATP + Lipoate ⇌ PPi + Lipoyl-AMP in the cytosol. ATP:lipoate adenylyltransferase (EC 2.7.7.63), encoded by 1590_._200_._peg_._3344 or 1590_._200_._peg_._3418.

succinoglycan biosynthesis
- UDP-galactose + Undecaprenylphosphate ⇌ UMP + alpha-D-Galactosyl-diphosphoundecaprenol in the cytosol. UDP galactose:undecaprenyl-phosphate galactose phosphotransferase (EC 2.7.8.6), encoded by 1590_._200_._peg_._1014 or 1590_._200_._peg_._1389.

Polycyclic aromatic hydrocarbon degradation
- H2O + NAD + 1-Hydroxy-2-naphthaldehyde ⇌ NADH + 2 H+ + 1-Hydroxy-2-naphthoate in the cytosol. rxn03921 (EC 1.2.1.-), encoded by 1590_._200_._peg_._3284.
- H2O + NAD + o-Formylbenzoic acid ⇌ NADH + 2 H+ + Phthalate in the cytosol. 2-formylbenzoate:NAD+ oxidoreductase (EC 1.2.1.78), encoded by 1590_._200_._peg_._3284.

Chloroalkane and chloroalkene degradation
- NAD + trans-3-Chloro-2-propene-1-ol ⇌ NADH + H+ + 3-Chloroallyl aldehyde in the cytosol. trans-3-Chloro-2-propene-1-ol:NAD+ oxidoreductase (EC 1.1.1.1), encoded by 1590_._200_._peg_._2527 or 1590_._200_._peg_._314 or 1590_._200_._peg_._3491 or 1590_._200_._peg_._547 or 1590_._200_._peg_._765.
- NAD + cis-3-Chloro-2-propene-1-ol ⇌ NADH + H+ + cis-3-Chloroallyl aldehyde in the cytosol. cis-3-Chloro-2-propene-1-ol:NAD+ oxidoreductase (EC 1.1.1.1), encoded by 1590_._200_._peg_._2527 or 1590_._200_._peg_._314 or 1590_._200_._peg_._3491 or 1590_._200_._peg_._547 or 1590_._200_._peg_._765.

Flavone and flavonol biosynthesis
- S-Adenosyl-L-methionine + Apigenin ⇌ S-Adenosyl-homocysteine + H+ + Acacetin in the cytosol. S-Adenosyl-L-methionine:5,7,4'-trihydroxyflavone 4'-O-methyltransferase (EC 2.1.1.75), encoded by 1590_._200_._peg_._1528 or 1590_._200_._peg_._732.

rubber biosynthesis
- Isopentenyldiphosphate + Farnesyldiphosphate → PPi + H+ + trans,trans,cis-Geranylgeranyl diphosphate in the cytosol. Farnesyl diphosphate:Isopentenyl diphosphate farnesyl cistransferase (EC 2.5.1.-), encoded by 1590_._200_._peg_._1337.

Nitrogen metabolism
- H2O + NADP + Nitrite ⇌ NADPH + H+ + Nitrate in the cytosol. nitrite:NADP+ oxidoreductase (EC 1.7.1.2, 1.7.1.3), encoded by 1590_._200_._peg_._3021.

sophoraflavanone G biosynthesis
- DMAPP + Leachianone G ⇌ PPi + H+ + Sophoraflavanone G in the cytosol. dimethylallyl-diphosphate:leachianone-G 2''-dimethylallyltransferase (EC 2.5.1.71), encoded by 1590_._200_._peg_._848.

galactitol degradation
- NAD + Galactitol 1-phosphate ⇌ NADH + L-Tagatose 6-phosphate in the cytosol. galactitol-1-phosphate:NAD+ oxidoreductase (EC 1.1.1.251), encoded by 1590_._200_._peg_._2408.

glycerol degradation V
- Phosphoenolpyruvate + Glycerone ⇌ Pyruvate + Glycerone-phosphate in the cytosol. Phosphoenolpyruvate:glycerone phosphotransferase (EC 2.7.1.121), encoded by 1590_._200_._peg_._2726 or 1590_._200_._peg_._2726 or 1590_._200_._peg_._2725 or (1590_._200_._peg_._2723 or 1590_._200_._peg_._2724).

Fatty Acid Degradation
- NAD + 1-Alcohol ⇌ NADH + H+ + RCHO in the cytosol. primary_alcohol:NAD+ oxidoreductase (EC 1.1.1.1, 1.1.1.71), encoded by 1590_._200_._peg_._2527 or 1590_._200_._peg_._314 or 1590_._200_._peg_._3491 or 1590_._200_._peg_._547 or 1590_._200_._peg_._765.
- 2 Acetyl-CoA → CoA + Acetoacetyl-CoA in the cytosol. Acetyl-CoA:acetyl-CoA C-acetyltransferase (EC 2.3.1.9), no gene assigned.

heterolactic fermentation
- NAD + 6-Phospho-D-gluconate ⇌ NADH + CO2 + D-Ribulose5-phosphate in the cytosol. rxn11040 (EC 1.1.1.343, 1.1.1.44), encoded by 1590_._200_._peg_._1033 or 1590_._200_._peg_._882.

ATP biosynthesis
- ADP [cytosol] + Phosphate [cytosol] + 4 H+ [extracellular] ⇌ H2O [cytosol] + ATP [cytosol] + 3 H+ [cytosol]. F(1)-ATPase (EC 3.6.3.14, 7.1.2.2), encoded by 1590_._200_._peg_._3707 and 1590_._200_._peg_._3708 and 1590_._200_._peg_._3709 and 1590_._200_._peg_._3710.

D-Alanine metabolism
- L-Alanine ⇌ D-Alanine in the cytosol. alanine racemase (EC 5.1.1.1), encoded by 1590_._200_._peg_._406 or 1590_._200_._peg_._897.
- ATP + 2 D-Alanine → ADP + Phosphate + H+ + Ala-Ala in the cytosol. D-AlanineD-Alanine ligase (ADP-forming) (EC 6.3.2.4), no gene assigned.

Citrate cycle (TCA cycle)
- L-Malate ⇌ H2O + Fumarate in the cytosol. (S)-malate hydro-lyase (fumarate-forming) (EC 4.2.1.2), encoded by 1590_._200_._peg_._1686.

Lipopolysaccharide biosynthesis
- CTP + KDO → PPi + H+ + CMP-KDO in the cytosol. CTP:3-deoxy-D-manno-octulosonate cytidylyltransferase (EC 2.7.7.38), encoded by 1590_._200_._peg_._1336.

superpathway of methylglyoxal degradation
- D-Lactate + Ubiquinone-8 → Pyruvate + Ubiquinol-8 in the cytosol. D-lactate dehydrogenase (EC 1.1.-.-, 1.1.2.4, 1.1.5.-), encoded by 1590_._200_._peg_._1343 or 1590_._200_._peg_._1895.

aerobic respiration I (cytochrome c)
- NADH + H+ + Ubiquinone-8 → NAD + Ubiquinol-8 in the cytosol. dihydronicotinamide adenine dinucleotide-coenzyme Q reductase (EC 1.6.5.2, 1.6.5.3, 1.6.5.9), encoded by 1590_._200_._peg_._3508.

dibenzothiophene desulfurization
- H2O + 2'-Hydroxybiphenyl-2-sulfinate ⇌ Sulfite + 2-Biphenylol in the cytosol. 2'-hydroxybiphenyl-2-sulfinate sulfohydrolase (EC 3.13.1.3), encoded by 1590_._200_._peg_._2730 or 1590_._200_._peg_._2745 or 1590_._200_._peg_._2748.

lactose degradation II
- H2O + 3-Ketolactose ⇌ beta-D-Glucose + 3-Keto-beta-D-galactose in the cytosol. 3-Ketolactose galactohydrolase (EC 3.2.1.23), encoded by 1590_._200_._peg_._2345.

Carotenoid biosynthesis
- Violaxanthin ⇌ Neoxanthin in the cytosol. violaxanthin-neoxanthin isomerase (epoxide-opening) (EC 5.3.99.9), encoded by 1590_._200_._peg_._1532 or 1590_._200_._peg_._2796.
- 9'-cis-Neoxanthin ⇌ 9-cis-Violaxanthin in the cytosol. violaxanthin-neoxanthin isomerase (epoxide-opening) (EC 5.3.99.9), encoded by 1590_._200_._peg_._1532 or 1590_._200_._peg_._2796.

Cyanoamino acid metabolism
- (Z)-Phenylacetaldehyde oxime ⇌ H2O + Benzyl cyanide in the cytosol. (Z)-phenylacetaldehyde-oxime hydro-lyase (EC 4.99.1.7), encoded by 1590_._200_._peg_._406.

ophiobolin F biosynthesis
- Isopentenyldiphosphate + Geranylgeranyl diphosphate → PPi + H+ + pendp in the cytosol. geranylgeranyl-diphosphate:isopentenyl-diphosphate transtransferase (EC 2.5.1.81), encoded by (1590_._200_._peg_._1726 or 1590_._200_._peg_._188) or 1590_._200_._peg_._1725.

Metabolism of xenobiotics by cytochrome P450
- NADH + H+ + Chloral hydrate ⇌ H2O + NAD + Trichloroethanol in the cytosol. Trichloroethanol:NAD+ oxidoreductase (EC 1.1.1.1), encoded by 1590_._200_._peg_._2527 or 1590_._200_._peg_._314 or 1590_._200_._peg_._3491 or 1590_._200_._peg_._547 or 1590_._200_._peg_._765.

Glycosphingolipid biosynthesis - ganglio series
- CMP-N-acetylneuraminate + GM3 ⇌ CMP + H+ + GD3 in the cytosol. CMP-N-acetylneuraminate:alpha-N-acetylneuraminyl-2,3-beta-D-galactoside alpha-2,8-N-acetylneuraminyltransferase (EC 2.4.99.8), encoded by 1590_._200_._peg_._826.
- H2O + GM1 ⇌ Galactose + GM2 in the cytosol. D-Galactosyl-N-acetyl-D-galactosaminyl-(N-acetylneuraminyl)-D- galactosyl-D-glucosylceramide galactohydrolase (EC 3.2.1.23), encoded by 1590_._200_._peg_._2345.

Benzoate degradation
- H+ + 4-Carboxymuconolactone → CO2 + 3-oxoadipate-enol-lactone in the cytosol. 4-Carboxymuconolactone carboxy-lyase (EC 4.1.1.44), encoded by 1590_._200_._peg_._1560 or 1590_._200_._peg_._566.
- H2O + NADP + CO2 + Quinol → NADPH + O2 + 2 H+ + 4-Hydroxybenzoate in the cytosol. 4-hydroxybenzoate,NADPH:oxygen oxidoreductase (1-hydroxylating, decarboxylating) (EC 1.14.13.64), no gene assigned.

L-methionine salvage from L-homocysteine
- Homocysteine + S-Methyl-L-methionine ⇌ 2 L-Methionine + H+ in the cytosol. S-methylmethionine homocysteine transmethylase (EC 2.1.1.10), encoded by 1590_._200_._peg_._616.

Zeatin biosynthesis
- ATP + DMAPP ⇌ PPi + H+ + Isopentenyl-ATP in the cytosol. 2-Isopentenyl-diphosphate:ATP delta2-isopentenyltransferase (EC 2.5.1.-, 2.5.1.112), encoded by 1590_._200_._peg_._2960.
- ADP + DMAPP ⇌ PPi + H+ + Isopentenyl-ADP in the cytosol. 2-Isopentenyl-diphosphate:ADP delta2-isopentenyltransferase (EC 2.5.1.-, 2.5.1.112), encoded by 1590_._200_._peg_._2960.

L-lysine biosynthesis V
- NADPH + H+ + N2-Acetyl-L-aminoadipyl-delta-phosphate → NADP + Phosphate + N2-Acetyl-L-aminoadipate semialdehyde in the cytosol. rxn04658 (EC 1.2.1.-), encoded by 1590_._200_._peg_._3284.

Sesquiterpenoid and triterpenoid biosynthesis
- Farnesyldiphosphate ⇌ PPi + H+ + alpha-Farnesene in the cytosol. (2E,6E)-farnesyl-diphosphate lyase [(3E,6E)-alpha-farnesene-forming] (EC 4.2.3.46), encoded by 1590_._200_._peg_._1323.

Drug metabolism - other enzymes
- PRPP + 5-FU ⇌ PPi + 5-Fluorouridine monophosphate in the cytosol. 5-fluorouridine monophosphate:diphosphate phospho-alpha-D-ribosyl-transferase (EC 2.4.2.10), encoded by 1590_._200_._peg_._3409.
- H2O + H+ + 5'-Deoxy-5-fluorocytidine ⇌ NH3 + Doxifluridine in the cytosol. 5'-deoxy-5-fluorocytidine aminohydrolase (EC 3.5.4.5), encoded by 1590_._200_._peg_._829.

Styrene degradation
- H2O + Acrylamide → NH3 + Acrylate in the cytosol. AMID5 (EC 3.5.1.4), encoded by 1590_._200_._peg_._1089.

C5-Branched dibasic acid metabolism
- CO2 + 2-Oxobutyrate ⇌ H+ + Methyloxaloacetate in the cytosol. methyloxaloacetate carboxy-lyase (2-oxobutanoate-forming) (EC 4.1.1.3), encoded by 1590_._200_._peg_._695.

Tyrosine metabolism
- O2 + 2 p-hydroxyphenylpyruvate ⇌ 2 CO2 + 2 4-Hydroxyphenylacetate in the cytosol. 4-Hydroxyphenylpyruvate:oxygen oxidoreductase (decarboxylating) (EC 1.2.3.13), encoded by 1590_._200_._peg_._1913 or 1590_._200_._peg_._1915 or 1590_._200_._peg_._2447 or 1590_._200_._peg_._2450 or 1590_._200_._peg_._3333.
- NAD + 3,4-Dihydroxyphenylethyleneglycol ⇌ NADH + H+ + 3,4-Dihydroxymandelaldehyde in the cytosol. 3,4-Dihydroxyphenylethyleneglycol:NAD+ oxidoreductase (EC 1.1.1.1), encoded by 1590_._200_._peg_._2527 or 1590_._200_._peg_._314 or 1590_._200_._peg_._3491 or 1590_._200_._peg_._547 or 1590_._200_._peg_._765.

sedoheptulose bisphosphate bypass
- ATP + Sedoheptulose7-phosphate ⇌ ADP + H+ + Sedoheptulose 1,7-bisphosphate in the cytosol. ATP:Sedoheptulose 7-phosphate 1-phosphotransferase (EC 2.7.1.11), encoded by 1590_._200_._peg_._1215 or (1590_._200_._peg_._1766 or 1590_._200_._peg_._3140).

pentose phosphate pathway (oxidative branch) I
- NADP + D-glucose-6-phosphate ⇌ NADPH + H+ + 6-phospho-D-glucono-1-5-lactone in the cytosol. D-glucose-6-phosphate:NADP+ 1-oxidoreductase (EC 1.1.1.363, 1.1.1.49), encoded by 1590_._200_._peg_._3375.

superpathway of pentose and pentitol degradation
- D-Arabinonate ⇌ H2O + 2-Dehydro-3-deoxy-D-xylonate in the cytosol. D-Arabinonate hydro-lyase (EC 4.2.1.5), encoded by 1590_._200_._peg_._2701.

superpathway of ergosterol biosynthesis I
- NADP + 2 PPi + H+ + Supraene → NADPH + 2 Farnesyldiphosphate in the cytosol. Squalene synthase (EC 2.5.1.21), no gene assigned.

enterobacterial common antigen biosynthesis
- UDP-N-acetylglucosamine + Undecaprenylphosphate → UMP + Undecaprenyl diphospho N-acetyl-glucosamine in the cytosol. UDP-N-acetyl-D-glucosamine:undecaprenyl-phosphate N-acetyl-D-glucosamine phosphotransferase (EC 2.7.8.33), no gene assigned.

L-leucine degradation I
- NAD + CoA + 4MOP → NADH + CO2 + Isovaleryl-CoA in the cytosol. 4-methyl-2-oxopentanoate:NAD+ oxidoreductase (CoA-mehtylpropanoylating) (EC 1.2.1.25), no gene assigned.

L-isoleucine degradation I
- NAD + CoA + 3MOP → NADH + CO2 + 2-Methylbutyryl-CoA in the cytosol. (S)-3-methyl-2-oxopentanoate:NAD+ 2-oxidoreductase (CoA-methylbutanoylating) (EC 1.2.1.-, 1.2.1.25), no gene assigned.